Thiamine metabolism in Firmicutes bacterium CAG:555 (metagenomic species pangenome msp_0734)
Subsystem of Gut microbiome atlas model msp_0734, a genome-scale metabolic model of Firmicutes bacterium CAG:555 (metagenomic species pangenome msp_0734). It holds 10 reactions.
The model file names no subsystems; reactions are grouped by the subsystem or pathway that their identifiers have in BiGG, VMH, KEGG or MetaCyc, so a group may be only a fragment of its pathway.

1. ATP:4-amino-5-hydroxymethyl-2-methylpyrimidine 5-phosphotransferase (rxn02484), EC 2.7.1.49
   ATP + Toxopyrimidine -> ADP + 4-Amino-5-phosphomethyl-2-methylpyrimidine  (cytosol)

2. ATP:4-amino-2-methyl-5-phosphomethylpyrimidine phosphotransferase (rxn03108), EC 2.7.4.7
   ATP + 4-Amino-5-phosphomethyl-2-methylpyrimidine <-> ADP + 4-Amino-2-methyl-5-diphosphomethylpyrimidine  (cytosol)

3. 2-Methyl-4-amino-5-hydroxymethylpyrimidine-diphosphate:4-methyl-5- (rxn02305), EC 2.5.1.3
   H+ + 4-Methyl-5--2-phosphoethyl-thiazole + 4-Amino-2-methyl-5-diphosphomethylpyrimidine <-> PPi + Thiamine phosphate  (cytosol)

4. thiamin phosphatase, extracellular (rxn01539), EC 3.1.3.-, 3.1.3.2
   H2O + Thiamine phosphate -> Phosphate + H+ + Thiamin  (cytosol)

5. ATP:thiamin pyrophosphotransferase (rxn00440), EC 2.7.6.2
   ATP + Thiamin -> AMP + TPP  (cytosol)

6. Thiamin diphosphate phosphohydrolase (rxn00436), EC 3.6.1.15
   H2O + TPP -> Phosphate + H+ + Thiamine phosphate  (cytosol)

7. ATP:thiamin pyrophosphotransferase (rxn00437), EC 2.7.4.15, 2.7.6.2
   ATP + TPP <-> ADP + Thiamin triphosphate  (cytosol)

8. ATP:4-methyl-5-(2-hydroxyethyl)-thiazole 2-phosphotransferase (rxn03075), EC 2.7.1.50
   ATP + 4-Methyl-5--2-hydroxyethyl-thiazole -> ADP + 4-Methyl-5--2-phosphoethyl-thiazole  (cytosol)

9. 1-Deoxy-D-xylulose-5-phosphate pyruvate-lyase (carboxylating) (rxn03909), EC 2.2.1.7
   Pyruvate + H+ + Glyceraldehyde3-phosphate -> CO2 + 1-deoxy-D-xylulose5-phosphate  (cytosol)

10. L-cysteine:[ThiI] sulfurtransferase (rxn07292), EC 2.8.1.7
   L-Cysteine + C15811 <-> L-Alanine + C15812  (cytosol)